Teichoic acid biosynthesis - Alteromonas macleodii Black Sea 11
KEGG pathway amk00552
Organism: Alteromonas macleodii Black Sea 11 (Prokaryotes > Bacteria > other Gammaproteobacteria > Alteromonas)
Genes are placed on KEGG's reference pathway by orthology. The organism may not use every step.
Class: Metabolism > Glycan biosynthesis and metabolism

Teichoic acids (TAs) are a class of cell surface glycopolymers found in the cell wall of Gram-positive bacteria. They are anionic polymers consisting of glycerol phosphate (GroP) or ribitol phosphate (RboP) repeat units linked by phosphodiester bonds. There are two types of teichoic acids: wall teichoic acid (WTA), which is attached to peptidoglycan by a disaccharide linkage unit, and lipoteichoic acid (LTA), which is attached to the plasma membrane by the Glc-DAG anchor. The repat units of both WTA and LTA may further be modified by glycosyl residues and/or D-alanine esters, generating structural variations.

Reactions
  CDP-choline + (FucNAc4N)1 (GalNAc)2 (Glc)1 (Rib-ol)1 (P)1 (PP-Und)1 => (Cho)1 (FucNAc4N)1 (GalNAc)2 (Glc)1 (Rib-ol)1 (P)2 (PP-Und)1. CDP-choline + G13199 <=> CMP + G13200 (R12821, EC 2.7.8.-). Catalysed by lipopolysaccharide cholinephosphotransferase: AMBLS11_04905.
  di-trans,poly-cis-Undecaprenyl diphosphate => di-trans,poly-cis-Undecaprenyl phosphate. di-trans,poly-cis-Undecaprenyl diphosphate + H2O <=> di-trans,poly-cis-Undecaprenyl phosphate + Orthophosphate (R05627, EC 3.6.1.27). Catalysed by undecaprenyl-diphosphatase: AMBLS11_03165; undecaprenyl-diphosphatase: AMBLS11_00810.
  UDP-N-acetyl-D-glucosamine + di-trans,poly-cis-Undecaprenyl phosphate => N-Acetyl-alpha-D-glucosaminyl-diphospho-ditrans,octacis-undecaprenol. UDP-N-acetyl-D-glucosamine + di-trans,poly-cis-Undecaprenyl phosphate <=> N-Acetyl-alpha-D-glucosaminyl-diphospho-ditrans,octacis-undecaprenol + UMP (R12859, EC 2.7.8.33). Catalysed by UDP-GlcNAc:undecaprenyl-phosphate/decaprenyl-phosphate GlcNAc-1-phosphate transferase: AMBLS11_04430.
